One subsystem of AGORA2 Enterococcus faecalis B1532, a genome-scale metabolic model of Enterococcus faecalis B1532, version 2.01: 3 reactions and 1 gene.

1. Myo-Inositol 1-Phosphatase, EC 3.1.3.25
   H2O + 1D-myo-inositol 1-phosphate(2-) → myo-inositol + phosphate  (cytosol)
   Genes: S97_RS15685

2. Myo-Inositol 3-Phosphatase, EC 3.1.3.25
   H2O + 1D-myo-inositol 3-phosphate(2-) → myo-inositol + phosphate  (cytosol)
   Genes: S97_RS15685

3. Myo-Inositol 4-Phosphatase, EC 3.1.3.25
   H2O + 1D-myo-inositol 4-phosphate(2-) → myo-inositol + phosphate  (cytosol)
   Genes: S97_RS15685

Subsystem: Inositol phosphate metabolism